One subsystem of phaeogem Phytophthora infestans, a genome-scale metabolic model of Phytophthora infestans: 5 reactions and 37 genes.

reaction | equation | compartment | EC | gene rule | PMID
3-oxo-stearoyl-[acyl-carrier protein] synthase | a palmitoyl-[acp] + a malonyl-[acp] + H+ -> a 3-oxooctadecanoyl-[acp] + CO2 + a soluble [acyl-carrier protein] | cytosol | - | PITG_00300T0 | -
3-oxo-stearoyl-[acyl-carrier protein] reductase | H+ + a 3-oxooctadecanoyl-[acp] + NADPH -> a (3R)-3-hydroxyoctadecanoyl-[acp] + NADP+ | cytosol | - | (PITG_02428T0 and PITG_08421T0 and PITG_19054T0 and PITG_02899T0 and PITG_02901T0 and PITG_02607T0) or (PITG_03465T0) or (PITG_05939T0) or (PITG_12153T0) or (PITG_02428T0) or (PITG_13257T0) or (PITG_02428T0 and PITG_08421T0 and PITG_19054T0 and PITG_02607T0) or (PITG_00451T0) | -
trans-octadec-2-enoyl-[acyl-carrier-protein] reductase | a (2E)-octadec-2-enoyl-[acp] + NADH + H+ -> a stearoyl-[acp] + NAD+ | cytosol | - | (PITG_15045T0) or (PITG_05196T0) | -
fatty-acyl-ACP hydrolase | a stearoyl-[acp] + H2O -> stearate + a soluble [acyl-carrier protein] + H+ | cytosol | - | PITG_00211T0 and PITG_21127T0 | -
fatty-acid--CoA ligase (octadecanoate) | stearate + CoA + ATP -> stearoyl-CoA + AMP + diphosphate | cytosol | - | (PITG_06627T0) or (PITG_13682T0) or (PITG_02000T0 and PITG_01988T0 and PITG_08744T0) or (PITG_06570T0 and PITG_01295T0 and PITG_11655T0 and PITG_06574T0 and PITG_06566T0 and PITG_11656T0) or (PITG_06430T0) or (PITG_11274T0) or (PITG_13887T0) or (PITG_06570T0 and PITG_11655T0 and PITG_06574T0 and PITG_06566T0 and PITG_11656T0) or (PITG_14181T0) or (PITG_15496T0) or (PITG_12534T0 and PITG_04882T0 and PITG_13889T0 and PITG_13888T0 and PITG_01839T0) | -

Subsystem: stearate biosynthesis II (bacteria and plants)